Transport, Nuclear in an organism or community that the file does not name
Subsystem of Automatically generated model for Zebrafish-Brain-dko - Zebrafish-Brain-dko (SimonLammmm/ad-pd-retinoid), a genome-scale metabolic model of an organism or community that the file does not name. It holds 3 reactions.
The model file names no subsystems; reactions are grouped by the subsystem or pathway that their identifiers have in BiGG, VMH, KEGG or MetaCyc, so a group may be only a fragment of its pathway.

1. Transport of UDP [nuclear membrane] (UDPtn)
   UDP [cytoplasm] -> UDP [nucleoplasm]

2. Transport of GDP [nuclear membrane] (GDPtn)
   GDP [cytoplasm] -> GDP [nucleoplasm]

3. Transport of CDP [nuclear membrane] (CDPtn)
   CDP [cytoplasm] -> CDP [nucleoplasm]